One subsystem of Lactobacillus paracasei subsp. paracasei Lpp225 (Tjmoutinho/Lactobacillus), a genome-scale metabolic model of Lacticaseibacillus paracasei subsp. paracasei Lpp225: 13 reactions and 5 genes.
The model file names no subsystems; reactions are grouped by the subsystem or pathway that their identifiers have in BiGG, VMH, KEGG or MetaCyc, so a group may be only a fragment of its pathway.

1. 2-methylpropanoyl-CoA:enzyme N6-(dihydrolipoyl)lysine S-(2-methylpropanoyl)transferase, EC 2.3.1.168
   Dihydrolipoamide + Isobutyryl-CoA <-> CoA + S-(2-Methylpropionyl)-dihydrolipoamide  (cytosol)
   Genes: 1256225_._3_._peg_._84

2. rxn07431, EC 1.2.4.4
   Lipoamide + 2-Methyl-1-hydroxypropyl-TPP <-> TPP + S-(2-Methylpropionyl)-dihydrolipoamide  (cytosol)
   Genes: 1256225_._3_._peg_._82 and 1256225_._3_._peg_._83

3. rxn07434, EC 1.2.4.4
   TPP + H+ + 3MOP -> CO2 + 2-Methyl-1-hydroxybutyl-TPP  (cytosol)
   Genes: 1256225_._3_._peg_._82 and 1256225_._3_._peg_._83

4. rxn07435, EC 1.2.4.4
   Lipoamide + 2-Methyl-1-hydroxybutyl-TPP <-> TPP + S-(2-Methylbutanoyl)-dihydrolipoamide-E  (cytosol)
   Genes: 1256225_._3_._peg_._82 and 1256225_._3_._peg_._83

5. rxn07433, EC 1.2.4.4
   Lipoamide + 3-Methyl-1-hydroxybutyl-TPP <-> TPP + S-(3-Methylbutanoyl)-dihydrolipoamide-E  (cytosol)
   Genes: 1256225_._3_._peg_._82 and 1256225_._3_._peg_._83

6. rxn07430, EC 1.2.4.4
   TPP + H+ + 3-Methyl-2-oxobutanoate -> CO2 + 2-Methyl-1-hydroxypropyl-TPP  (cytosol)
   Genes: 1256225_._3_._peg_._82 and 1256225_._3_._peg_._83

7. rxn07432, EC 1.2.4.4
   TPP + H+ + 4MOP -> CO2 + 3-Methyl-1-hydroxybutyl-TPP  (cytosol)
   Genes: 1256225_._3_._peg_._82 and 1256225_._3_._peg_._83

8. 3-methylbutanoyl-CoA:enzyme N6-(dihydrolipoyl)lysine S-(3-methylbutanoyl)transferase, EC 2.3.1.168
   Dihydrolipoamide + Isovaleryl-CoA <-> CoA + S-(3-Methylbutanoyl)-dihydrolipoamide-E  (cytosol)
   Genes: 1256225_._3_._peg_._84

9. (S)-2-methylbutanoyl-CoA:enzyme N6-(dihydrolipoyl)lysine S-(2-methylbutanoyl)transferase, EC 2.3.1.168
   Dihydrolipoamide + 2-Methylbutyryl-CoA <-> CoA + S-(2-Methylbutanoyl)-dihydrolipoamide-E  (cytosol)
   Genes: 1256225_._3_._peg_._84

10. L-Isoleucine:2-oxoglutarate aminotransferase, EC 2.6.1.42
   2-Oxoglutarate + L-Isoleucine <-> L-Glutamate + 3MOP  (cytosol)
   Genes: 1256225_._3_._peg_._2688

11. L-Valine:2-oxoglutarate aminotransferase, EC 2.6.1.42, 2.6.1.6
   2-Oxoglutarate + L-Valine <-> L-Glutamate + 3-Methyl-2-oxobutanoate  (cytosol)
   Genes: 1256225_._3_._peg_._2688

12. L-Leucine:2-oxoglutarate aminotransferase, EC 2.6.1.42, 2.6.1.6, 2.6.1.67
   2-Oxoglutarate + L-Leucine <-> L-Glutamate + 4MOP  (cytosol)
   Genes: 1256225_._3_._peg_._2688

13. acetyl-CoA:propanoyl-CoA 2-C-acetyltransferase, EC 2.3.1.16, 2.3.1.9
   Acetyl-CoA + Propionyl-CoA <-> CoA + 2-Methylacetoacetyl-CoA  (cytosol)
   Genes: 1256225_._3_._peg_._793

Subsystem: Valine, leucine and isoleucine degradation